SRR9275163.asm1 (Gibbons-Lab/2021_microbiome_course_data): Alanine and Aspartate Metabolism
Organism: an organism or community that the file does not name
7 reactions and 12 genes.
The model file names no subsystems; reactions are grouped by the subsystem or pathway that their identifiers have in BiGG, VMH, KEGG or MetaCyc, so a group may be only a fragment of its pathway.

reaction | equation | compartment | EC | gene rule | PMID
Alanine racemase | L-Alanine <=> D-Alanine | cytosol | 5.1.1.1 | k141_17_70 or k141_58_22 | -
L-alanine transaminase | 2-Oxoglutarate + L-Alanine <=> L-Glutamate + Pyruvate | cytosol | 2.6.1.2 | k141_42_5 or k141_44_10 or k141_45_21 or k141_57_82 | -
Aspartate transaminase | 2-Oxoglutarate + L-Aspartate <=> L-Glutamate + Oxaloacetate | cytosol | 2.6.1.1 | k141_42_5 or k141_44_10 or k141_45_21 or k141_50_17 or k141_57_206 | -
L-asparaginase | L-Asparagine + H2O => L-Aspartate + Ammonium | cytosol | 3.5.1.1, 3.5.1.38, 3.5.5.4 | k141_58_30 or k141_8_218 | -
Asparagine synthase (glutamine-hydrolysing) | L-Aspartate + ATP + L-Glutamine + H2O => AMP + L-Asparagine + L-Glutamate + H+ + Diphosphate | cytosol | 6.3.5.4 | k141_8_218 | -
L-aspartate oxidase | L-Aspartate + H2O + O2 => Hydrogen peroxide + Ammonium + Oxaloacetate | cytosol | 1.4.3.16, 1.4.3.2 | k141_32_78 | -
L-aspartase | L-Aspartate => Fumarate + Ammonium | cytosol | 4.3.1.1 | k141_17_10 | -